A KEGG organism pathway
Organism: Microbulbifer sp. YPW1 (Prokaryotes > Bacteria > other Gammaproteobacteria > Microbulbifer)
Derived from the reference map by orthology, which does not show that the pathway is active here.
Only part of this genome's gene assignments is listed here.

## Reaction sequence 1 (genes listed for only part of it)
1) D-Fructose 6-phosphate => D-Glucosamine 6-phosphate. Reaction R00768.
2) D-Glucosamine 6-phosphate => alpha-D-Glucosamine 1-phosphate. alpha-D-Glucosamine 1-phosphate <=> D-Glucosamine 6-phosphate (R02060, EC 5.4.2.10). Catalysed by phosphoglucosamine mutase: glmM (HUW35_02370).
3) alpha-D-Glucosamine 1-phosphate => N-Acetyl-alpha-D-glucosamine 1-phosphate. Acetyl-CoA + alpha-D-Glucosamine 1-phosphate <=> CoA + N-Acetyl-alpha-D-glucosamine 1-phosphate (R05332, EC 2.3.1.157). Catalysed by bifunctional UDP-N-acetylglucosamine pyrophosphorylase / glucosamine-1-phosphate N-acetyltransferase: glmU (HUW35_06635).
4) N-Acetyl-alpha-D-glucosamine 1-phosphate => UDP-N-acetyl-alpha-D-glucosamine. UTP + N-Acetyl-alpha-D-glucosamine 1-phosphate <=> Diphosphate + UDP-N-acetyl-alpha-D-glucosamine (R00416, EC 2.7.7.23). Catalysed by bifunctional UDP-N-acetylglucosamine pyrophosphorylase / glucosamine-1-phosphate N-acetyltransferase: glmU.
5) UDP-N-acetyl-alpha-D-glucosamine => UDP-N-acetyl-3-(1-carboxyvinyl)-D-glucosamine. Phosphoenolpyruvate + UDP-N-acetyl-alpha-D-glucosamine <=> UDP-N-acetyl-3-(1-carboxyvinyl)-D-glucosamine + Orthophosphate (R00660, EC 2.5.1.7). Catalysed by UDP-N-acetylglucosamine 1-carboxyvinyltransferase: murA (HUW35_01205).
6) UDP-N-acetyl-3-(1-carboxyvinyl)-D-glucosamine => UDP-N-acetylmuramate. UDP-N-acetylmuramate + NAD+ <=> UDP-N-acetyl-3-(1-carboxyvinyl)-D-glucosamine + NADH + H+ (R03191, EC 1.3.1.98). Catalysed by UDP-N-acetylmuramate dehydrogenase: murB (HUW35_15250). Alternatively: UDP-N-acetylmuramate + NADP+ <=> UDP-N-acetyl-3-(1-carboxyvinyl)-D-glucosamine + NADPH + H+ (R03192, EC 1.3.1.98). Catalysed by UDP-N-acetylmuramate dehydrogenase: murB.

## Reaction sequence 2 (genes listed for only part of it)
1) D-Ribulose 5-phosphate => D-Arabinose 5-phosphate. Reaction R01530.
2) D-Arabinose 5-phosphate => 3-Deoxy-D-manno-octulosonate 8-phosphate. 3-Deoxy-D-manno-octulosonate 8-phosphate + Orthophosphate <=> Phosphoenolpyruvate + D-Arabinose 5-phosphate + H2O (R03254, EC 2.5.1.55). Catalysed by 2-dehydro-3-deoxyphosphooctonate aldolase (KDO 8-P synthase): kdsA (HUW35_13290).
3) 3-Deoxy-D-manno-octulosonate 8-phosphate => 3-Deoxy-D-manno-octulosonate. 3-Deoxy-D-manno-octulosonate 8-phosphate + H2O <=> 3-Deoxy-D-manno-octulosonate + Orthophosphate (R03350, EC 3.1.3.45). Catalysed by 3-deoxy-D-manno-octulosonate 8-phosphate phosphatase (KDO 8-P phosphatase): HUW35_01225.
4) 3-Deoxy-D-manno-octulosonate => CMP-3-deoxy-D-manno-octulosonate. CTP + 3-Deoxy-D-manno-octulosonate <=> Diphosphate + CMP-3-deoxy-D-manno-octulosonate (R03351, EC 2.7.7.38). Catalysed by 3-deoxy-manno-octulosonate cytidylyltransferase (CMP-KDO synthetase): kdsB (HUW35_15245).

## Reaction sequence 3 (genes listed for only part of it)
1) D-Glucose 1-phosphate => dTDP-glucose. dTTP + D-Glucose 1-phosphate <=> Diphosphate + dTDP-glucose (R02328, EC 2.7.7.24). Catalysed by glucose-1-phosphate thymidylyltransferase: rfbA (HUW35_01790).
2) dTDP-glucose => dTDP-4-oxo-6-deoxy-D-glucose. dTDP-glucose <=> dTDP-4-oxo-6-deoxy-D-glucose + H2O (R06513, EC 4.2.1.46). Catalysed by dTDP-glucose 4,6-dehydratase: rfbB (HUW35_01775).
3) dTDP-4-oxo-6-deoxy-D-glucose <=> dTDP-4-dehydro-beta-L-rhamnose (R06514, EC 5.1.3.13). Catalysed by dTDP-4-dehydrorhamnose 3,5-epimerase: rfbC (HUW35_01785).
4) dTDP-4-dehydro-beta-L-rhamnose => dTDP-L-rhamnose. Reaction R02777.

## Reaction sequence 4 (genes listed for only part of it)
1) alpha-D-Glucose => alpha-D-Glucose 6-phosphate. ATP + alpha-D-Glucose <=> ADP + alpha-D-Glucose 6-phosphate (R01786, EC 2.7.1.2). Catalysed by glucokinase: glk (HUW35_09155).
2) alpha-D-Glucose 6-phosphate => D-Glucose 1-phosphate. Reaction R00959.
3) D-Glucose 1-phosphate => UDP-glucose. UTP + D-Glucose 1-phosphate <=> Diphosphate + UDP-glucose (R00289, EC 2.7.7.9). Catalysed by UTP--glucose-1-phosphate uridylyltransferase: galU (HUW35_01820), galU (HUW35_02620).

## Further reactions
D-glycero-beta-D-manno-Heptose 1,7-bisphosphate => D-glycero-beta-D-manno-Heptose 1-phosphate. D-glycero-beta-D-manno-Heptose 1,7-bisphosphate + H2O <=> D-glycero-beta-D-manno-Heptose 1-phosphate + Orthophosphate (R05647, EC 3.1.3.82). Catalysed by D-glycero-D-manno-heptose 1,7-bisphosphate phosphatase: gmhB (HUW35_06470).
GDP-mannose => GDP-4-dehydro-6-deoxy-D-mannose. GDP-mannose <=> GDP-4-dehydro-6-deoxy-D-mannose + H2O (R00888, EC 4.2.1.47). Catalysed by GDPmannose 4,6-dehydratase: gmd (HUW35_14595).
D-glycero-alpha-D-manno-Heptose 1,7-bisphosphate => D-glycero-alpha-D-manno-Heptose 1-phosphate. D-glycero-alpha-D-manno-Heptose 1,7-bisphosphate + H2O <=> D-glycero-alpha-D-manno-Heptose 1-phosphate + Orthophosphate (R09771, EC 3.1.3.83). Catalysed by D-glycero-D-manno-heptose 1,7-bisphosphate phosphatase: gmhB.
alpha-D-Galactose => alpha-D-Galactose 1-phosphate. ATP + alpha-D-Galactose <=> ADP + alpha-D-Galactose 1-phosphate (R01092, EC 2.7.1.6). Catalysed by galactokinase: galK (HUW35_09475).
alpha-D-Glucose 6-phosphate <=> D-Fructose 6-phosphate (R13199, EC 5.3.1.9). Catalysed by glucose-6-phosphate isomerase: pgi (HUW35_00560), pgi (HUW35_11010).

This pathway is Biosynthesis of nucleotide sugars - Microbulbifer sp. YPW1.
KEGG pathway micy01250
Class: Pathway map

## Modules complete in this genome
CMP-KDO biosynthesis, ribulose-5P => CMP-KDO (M00063)
dTDP-L-Rha biosynthesis, Glc-1P => dTDP-L-Rha (M00793)
UDP-GlcNAc biosynthesis, prokaryotes, Fru-6P => UDP-GlcNAc (M00909)
UDP-MurNAc biosynthesis, Fru-6P => UDP-MurNAc (M00995)
